A KEGG organism pathway
Organism: Neisseria bacilliformis (Prokaryotes > Bacteria > Betaproteobacteria > Neisseria)
The steps and any description are KEGG's general ones. This genome's genes are matched to them by orthology.

## Reaction sequence 1
1. ADP => dADP. dADP + Thioredoxin disulfide + H2O <=> Thioredoxin + ADP (R02017, EC 1.17.4.1). Catalysed by ribonucleoside-diphosphate reductase alpha chain: nrdA (H3L91_07445); ribonucleoside-diphosphate reductase beta chain: nrdB (H3L91_07460).
2. dADP <=> dATP. ATP + dADP <=> ADP + dATP (R01137, EC 2.7.4.6). Catalysed by nucleoside-diphosphate kinase: ndk (H3L91_09100).
3. New starting compound: GDP => dGDP. dGDP + Thioredoxin disulfide + H2O <=> GDP + Thioredoxin (R02019, EC 1.17.4.1). Catalysed by ribonucleoside-diphosphate reductase alpha chain: nrdA; ribonucleoside-diphosphate reductase beta chain: nrdB.
4. dGDP <=> dGTP. ATP + dGDP <=> ADP + dGTP (R01857, EC 2.7.4.6). Catalysed by nucleoside-diphosphate kinase: ndk.
5. New starting compound: CDP => dCDP. dCDP + Thioredoxin disulfide + H2O <=> Thioredoxin + CDP (R02024, EC 1.17.4.1). Catalysed by ribonucleoside-diphosphate reductase alpha chain: nrdA; ribonucleoside-diphosphate reductase beta chain: nrdB.
6. dCDP <=> dCTP. ATP + dCDP <=> ADP + dCTP (R02326, EC 2.7.4.6). Catalysed by nucleoside-diphosphate kinase: ndk.
7. New starting compound: UDP <=> dUDP. dUDP + Thioredoxin disulfide + H2O <=> Thioredoxin + UDP (R02018, EC 1.17.4.1). Catalysed by ribonucleoside-diphosphate reductase alpha chain: nrdA; ribonucleoside-diphosphate reductase beta chain: nrdB.
8. dUDP <=> dUTP. ATP + dUDP <=> ADP + dUTP (R02331, EC 2.7.4.6). Catalysed by nucleoside-diphosphate kinase: ndk.

## Reaction sequence 2
1. UDP <=> dUDP. Reaction R02018 (nrdA, nrdB), as in step 7 of reaction sequence 1.
2. dUDP <=> dUTP. Reaction R02331 (ndk), as in step 8 of reaction sequence 1.
3. dUTP => dUMP. dUTP + H2O <=> dUMP + Diphosphate (R02100, EC 3.6.1.23). Catalysed by dUTP diphosphatase: dut (H3L91_08610).
4. dUMP => dTMP. dUMP + 5,10-Methylenetetrahydrofolate <=> Dihydrofolate + dTMP (R02101, EC 2.1.1.45). Catalysed by thymidylate synthase: H3L91_06545.
5. dTMP => dTDP. ATP + dTMP <=> ADP + dTDP (R02094, EC 2.7.4.9). Catalysed by dTMP kinase: H3L91_09200.
6. dTDP <=> dTTP. ATP + dTDP <=> ADP + dTTP (R02093, EC 2.7.4.6). Catalysed by nucleoside-diphosphate kinase: ndk.

## Reaction sequence 3
1. IMP => Xanthosine 5'-phosphate. IMP + NAD+ + H2O <=> Xanthosine 5'-phosphate + NADH + H+ (R01130, EC 1.1.1.205). Catalysed by IMP dehydrogenase: guaB (H3L91_05520).
2. Xanthosine 5'-phosphate => GMP. ATP + Xanthosine 5'-phosphate + Ammonia <=> AMP + Diphosphate + GMP (R01230, EC 6.3.5.2). Catalysed by GMP synthase (glutamine-hydrolysing): guaA (H3L91_07170). Alternatively: ATP + Xanthosine 5'-phosphate + L-Glutamine + H2O <=> AMP + Diphosphate + GMP + L-Glutamate (R01231, EC 6.3.5.2). Catalysed by GMP synthase (glutamine-hydrolysing): guaA.
3. GMP <=> GDP. ATP + GMP <=> ADP + GDP (R00332, EC 2.7.4.8). Catalysed by guanylate kinase: gmk (H3L91_09565).
4. GDP <=> GTP. ATP + GDP <=> ADP + GTP (R00330, EC 2.7.4.6). Catalysed by nucleoside-diphosphate kinase: ndk.

## Reaction sequence 4
1. UMP <=> UDP. ATP + UMP <=> ADP + UDP (R00158, EC 2.7.4.22). Catalysed by uridylate kinase: H3L91_00370.
2. UDP <=> UTP. ATP + UDP <=> ADP + UTP (R00156, EC 2.7.4.6). Catalysed by nucleoside-diphosphate kinase: ndk.
3. UTP => CTP. ATP + UTP + Ammonia <=> ADP + Orthophosphate + CTP (R00571, EC 6.3.4.2). Catalysed by CTP synthase: H3L91_07600. Alternatively: ATP + UTP + L-Glutamine + H2O <=> ADP + Orthophosphate + CTP + L-Glutamate (R00573, EC 6.3.4.2). Catalysed by CTP synthase: H3L91_07600.
4. CTP <=> CDP. ATP + CDP <=> ADP + CTP (R00570, EC 2.7.4.6). Catalysed by nucleoside-diphosphate kinase: ndk.

## Reaction sequence 5
1. IMP => N6-(1,2-Dicarboxyethyl)-AMP. GTP + IMP + L-Aspartate <=> GDP + Orthophosphate + N6-(1,2-Dicarboxyethyl)-AMP (R01135, EC 6.3.4.4). Catalysed by adenylosuccinate synthase: H3L91_05400.
2. N6-(1,2-Dicarboxyethyl)-AMP => AMP. N6-(1,2-Dicarboxyethyl)-AMP <=> Fumarate + AMP (R01083, EC 4.3.2.2). Catalysed by adenylosuccinate lyase: purB (H3L91_01825).
3. AMP <=> ADP. ATP + AMP <=> 2 ADP (R00127, EC 2.7.4.3). Catalysed by adenylate kinase: adk (H3L91_09505).
4. ADP <=> ATP. ATP + NDP <=> ADP + Nucleoside triphosphate (R00331, EC 2.7.4.6). Catalysed by nucleoside-diphosphate kinase: ndk.

## Reaction sequence 6 (genes listed for only part of it)
1. AMP => IMP. Reaction R00181. No gene is listed for this step.
2. IMP => Inosine. IMP + H2O <=> Inosine + Orthophosphate (R01126, EC 3.1.3.5). Catalysed by 5'/3'-nucleotidase: surE (H3L91_02770).
3. From the substrate of step 1: AMP => Adenosine. AMP + H2O <=> Adenosine + Orthophosphate (R00183, EC 3.1.3.5). Catalysed by 5'/3'-nucleotidase: surE.
4. Adenosine => Inosine. Adenosine + H2O <=> Inosine + Ammonia (R01560, EC 3.5.4.4). Catalysed by purine-nucleoside/S-methyl-5'-thioadenosine phosphorylase / adenosine deaminase: pgeF (H3L91_03220).
5. Inosine <=> Hypoxanthine. Inosine + Orthophosphate <=> Hypoxanthine + alpha-D-Ribose 1-phosphate (R01863, EC 2.4.2.1). Catalysed by purine-nucleoside/S-methyl-5'-thioadenosine phosphorylase / adenosine deaminase: pgeF.
6. Hypoxanthine => Xanthine. Reaction R01768 or R01769. No gene is listed for this step.
7. Xanthine => Urate. Reaction R02103 or R02107. No gene is listed for this step.

## Reaction sequence 7 (genes listed for only part of it)
1. GMP => Guanosine. GMP + H2O <=> Guanosine + Orthophosphate (R01227, EC 3.1.3.5). Catalysed by 5'/3'-nucleotidase: surE.
2. Guanosine <=> Guanine. Guanosine + Orthophosphate <=> Guanine + alpha-D-Ribose 1-phosphate (R02147, EC 2.4.2.1). Catalysed by purine-nucleoside/S-methyl-5'-thioadenosine phosphorylase / adenosine deaminase: pgeF.
3. Guanine => Xanthine. Reaction R01676. No gene is listed for this step.
4. Xanthine => Urate. Reaction R02103 or R02107. No gene is listed for this step.

## Further reactions
  Adenine <=> AMP. AMP + Diphosphate <=> Adenine + 5-Phospho-alpha-D-ribose 1-diphosphate (R00190, EC 2.4.2.7). Catalysed by adenine phosphoribosyltransferase: H3L91_09570.
  dGTP => Deoxyguanosine. dGTP + H2O <=> Deoxyguanosine + Triphosphate (R01856, EC 3.1.5.1). Catalysed by dGTPase: H3L91_11560.
  dGMP => Deoxyguanosine. dGMP + H2O <=> Deoxyguanosine + Orthophosphate (R01968, EC 3.1.3.5). Catalysed by 5'/3'-nucleotidase: surE.
  dGMP <=> dGDP. ATP + dGMP <=> ADP + dGDP (R02090, EC 2.7.4.8). Catalysed by guanylate kinase: gmk.
  Uracil => UMP. UMP + Diphosphate <=> Uracil + 5-Phospho-alpha-D-ribose 1-diphosphate (R00966, EC 2.4.2.9). Catalysed by uracil phosphoribosyltransferase: upp (H3L91_09635).
  UMP => Uridine. UMP + H2O <=> Uridine + Orthophosphate (R00963, EC 3.1.3.5). Catalysed by 5'/3'-nucleotidase: surE.
  CMP => Cytidine. CMP + H2O <=> Cytidine + Orthophosphate (R00511, EC 3.1.3.5). Catalysed by 5'/3'-nucleotidase: surE.
  CMP <=> CDP. ATP + CMP <=> ADP + CDP (R00512, EC 2.7.4.25). Catalysed by CMP/dCMP kinase: H3L91_09120.
  dUMP => dUDP. ATP + dUMP <=> ADP + dUDP (R02098, EC 2.7.4.9). Catalysed by dTMP kinase: H3L91_09200.
  dUMP => Deoxyuridine. dUMP + H2O <=> Deoxyuridine + Orthophosphate (R02102, EC 3.1.3.5). Catalysed by 5'/3'-nucleotidase: surE.
  dCMP => Deoxycytidine. dCMP + H2O <=> Deoxycytidine + Orthophosphate (R01664, EC 3.1.3.5). Catalysed by 5'/3'-nucleotidase: surE.
  dCMP <=> dCDP. ATP + dCMP <=> ADP + dCDP (R01665, EC 2.7.4.25). Catalysed by CMP/dCMP kinase: H3L91_09120.
  dCTP => dUTP. dCTP + H2O <=> dUTP + Ammonia (R02325, EC 3.5.4.13). Catalysed by dCTP deaminase: H3L91_07840.
  dTMP => Thymidine. dTMP + H2O <=> Thymidine + Orthophosphate (R01569, EC 3.1.3.5). Catalysed by 5'/3'-nucleotidase: surE.
  dTTP => dTMP. dTTP + H2O <=> dTMP + Diphosphate (R11323, EC 3.6.1.-). Catalysed by nucleoside triphosphate pyrophosphatase: maf (H3L91_04965).
  Adenosine <=> Adenine. Adenosine + Orthophosphate <=> Adenine + alpha-D-Ribose 1-phosphate (R01561, EC 2.4.2.1). Catalysed by purine-nucleoside/S-methyl-5'-thioadenosine phosphorylase / adenosine deaminase: pgeF.
  Xanthosine 5'-phosphate => Xanthosine. Xanthosine 5'-phosphate + H2O <=> Xanthosine + Orthophosphate (R02719, EC 3.1.3.5). Catalysed by 5'/3'-nucleotidase: surE.
  ATP => dATP. ATP + Formate <=> dATP + CO2 + H2O (R11634, EC 1.1.98.6). Catalysed by ribonucleoside-triphosphate reductase (formate): nrdD (H3L91_04595).
  GTP => dGTP. GTP + Formate <=> dGTP + CO2 + H2O (R11633, EC 1.1.98.6). Catalysed by ribonucleoside-triphosphate reductase (formate): nrdD.
  UTP => UMP. UTP + H2O <=> UMP + Diphosphate (R00662, EC 3.6.1.-). Catalysed by nucleoside triphosphate pyrophosphatase: maf.
  UTP => dUTP. UTP + Formate <=> dUTP + CO2 + H2O (R11635, EC 1.1.98.6). Catalysed by ribonucleoside-triphosphate reductase (formate): nrdD.
  CTP => CMP. CTP + H2O <=> CMP + Diphosphate (R00515, EC 3.6.1.-). Catalysed by nucleoside triphosphate pyrophosphatase: maf.
  CTP => dCTP. CTP + Formate <=> dCTP + CO2 + H2O (R11636, EC 1.1.98.6). Catalysed by ribonucleoside-triphosphate reductase (formate): nrdD.
  XTP => Xanthosine 5'-phosphate. XTP + H2O <=> Xanthosine 5'-phosphate + Diphosphate (R02720, EC 3.6.1.66). Catalysed by XTP/dITP diphosphohydrolase: rdgB (H3L91_03210).
  dIDP <=> dITP. ATP + dIDP <=> ADP + dITP (R03530, EC 2.7.4.6). Catalysed by nucleoside-diphosphate kinase: ndk.
  dITP => 2'-Deoxyinosine 5'-phosphate. dITP + H2O <=> 2'-Deoxyinosine 5'-phosphate + Diphosphate (R03531, EC 3.6.1.66). Catalysed by XTP/dITP diphosphohydrolase: rdgB.
  2'-Deoxyinosine 5'-phosphate => Deoxyinosine. 2'-Deoxyinosine 5'-phosphate + H2O <=> Deoxyinosine + Orthophosphate (R12958, EC 3.1.3.5). Catalysed by 5'/3'-nucleotidase: surE.
  IDP <=> ITP. ATP + IDP <=> ADP + ITP (R00722, EC 2.7.4.6). Catalysed by nucleoside-diphosphate kinase: ndk.
  dAMP <=> dADP. ATP + dAMP <=> ADP + dADP (R01547, EC 2.7.4.3). Catalysed by adenylate kinase: adk.
  dAMP => Deoxyadenosine. dAMP + H2O <=> Deoxyadenosine + Orthophosphate (R02088, EC 3.1.3.5). Catalysed by 5'/3'-nucleotidase: surE.

Name of this pathway: Nucleotide metabolism - Neisseria bacilliformis
KEGG pathway nbc01232
Class: Pathway map

## Modules complete in this genome
  Adenine ribonucleotide biosynthesis, IMP => ADP,ATP (M00049)
  Guanine ribonucleotide biosynthesis, IMP => GDP,GTP (M00050)
  Pyrimidine ribonucleotide biosynthesis, UMP => UDP/UTP,CDP/CTP (M00052)
  Deoxyribonucleotide biosynthesis, ADP/GDP/CDP/UDP => dATP/dGTP/dCTP/dUTP (M00053)
  Pyrimidine deoxyribonucleotide biosynthesis, UDP => dTTP (M00938)
